Pathway: Two-component system - Mannheimia pernigra ZY170218
KEGG pathway mann02020
Organism: Mannheimia pernigra ZY170218 (Prokaryotes > Bacteria > other Gammaproteobacteria > Mannheimia)
The steps and any description are KEGG's general ones. This genome's genes are matched to them by orthology.
Only part of this genome's gene assignments is listed here.
Class: Environmental Information Processing > Signal transduction

Two-component signal transduction systems enable bacteria to sense, respond, and adapt to changes in their environment or in their intracellular state. Each two-component system consists of a sensor protein-histidine kinase (HK) and a response regulator (RR). In the prototypical two-component pathway, the sensor HK phosphorylates its own conserved His residue in response to a signal(s) in the environment. Subsequently, the phosphoryl group of HK is transferred onto a specific Asp residue on the RR. The activated RR can then effect changes in cellular physiology, often by regulating gene expression. Two-component pathways thus often enable cells to sense and respond to stimuli by inducing changes in transcription.

## Interactions and regulation (reference wiring, genes placed by orthology)
- Orthophosphate is linked to phoR (relation type not given).
- phoR activates phoB by phosphorylation.
- Nitrate/Nitrite is linked to narQ (relation type not given).
- Ubiquinone/Menaquinone/2-Demethylmenaquinone inhibits GM695_05930 [arcB].
- GM695_05930 [arcB] activates arcA by phosphorylation.
- glnD activates glnB.

## Genes
- frdA (GM695_01845): fumarate reductase (quinol) flavoprotein subunit [K00244; EC 1.3.5.1]
- GM695_01840: succinate dehydrogenase/fumarate reductase iron-sulfur subunit [K00245; EC 1.3.5.1]
- frdC (GM695_01835): fumarate reductase subunit FrdC [K00246]
- frdD (GM695_01830): fumarate reductase subunit FrdD [K00247]
- GM695_08855: cytochrome bd-I ubiquinol oxidase subunit CydA [K00425; EC 7.1.1.7]
- cydB (GM695_08850): cytochrome d ubiquinol oxidase subunit II [K00426; EC 7.1.1.7]
- glnD (GM695_07055): bifunctional uridylyltransferase/uridylyl-removing protein GlnD [K00990; EC 2.7.7.59]
- glnA (GM695_03100): type I glutamate--ammonia ligase [K01915; EC 6.3.1.2]
- pstS (GM695_06165): phosphate transport system substrate-binding protein [K02040]
- dnaA (GM695_00005): chromosomal replication initiator protein [K02313]
- csrA (GM695_07675): carbon storage regulator [K03563]
- glnB (GM695_01405): nitrogen regulatory protein P-II 1 [K04751]
- msrP (GM695_02480): methionine sulfoxide reductase catalytic subunit [K07147; EC 1.8.-.-]
- phoR (GM695_06190): phosphate regulon sensor histidine kinase PhoR [K07636; EC 2.7.13.3]
- GM695_05930: response regulator [K07648; EC 2.7.13.3]
- phoB (GM695_06185): two-component system, OmpR family, phosphate regulon response regulator PhoB [K07657]
- narQ (GM695_06675): nitrate/nitrite two-component system sensor histidine kinase NarQ [K07674; EC 2.7.13.3]
- arcA (GM695_00320): two-component system, OmpR family, aerobic respiration control protein ArcA [K07773]
- crp (GM695_00950): CRP/FNR family transcriptional regulator, cyclic AMP receptor protein [K10914]
- GM695_01495: DctP family TRAP transporter solute-binding subunit [K11688]
- GM695_01965: TRAP transporter small permease subunit [K11689]
